EMBL GEMs Lactobacillus rogosae ATCC 27753: Pyruvate metabolism
Organism: Lactobacillus rogosae ATCC 27753
9 reactions and 8 genes.
The model file names no subsystems; reactions are grouped by the subsystem or pathway that their identifiers have in BiGG, VMH, KEGG or MetaCyc, so a group may be only a fragment of its pathway.

- Acetate + ATP <=> Acetyl phosphate + ADP in the cytosol. Acetate kinase (EC 2.7.2.15), encoded by WP_022501710.1.
- Acetyl-CoA + Phosphate <=> Acetyl phosphate + CoA in the cytosol. Phosphotransacetylase (EC 2.3.1.8), encoded by WP_022206630.1.
- D-Lactate + NAD+ <=> H+ + NADH + Pyruvate in the cytosol. D-lactate dehydrogenase (EC 1.1.1.28), encoded by WP_090140705.1.
- CoA + Pyruvate => Acetyl-CoA + Formate in the cytosol. Pyruvate formate lyase (EC 2.3.1.54), encoded by WP_055175785.1 or (WP_022502920.1 and WP_055175785.1).
- Acetaldehyde + CoA + NAD+ <=> Acetyl-CoA + H+ + NADH in the cytosol. Acetaldehyde dehydrogenase (acetylating) (EC 1.2.1.10), encoded by WP_090139451.1.
- Acetyl-CoA + 2 H+ + 2 NADH => CoA + Ethanol + 2 NAD+ in the cytosol. Acetaldehyde dehydrogenase, encoded by WP_090139451.1.
- Ethanol + NAD+ <=> Acetaldehyde + H+ + NADH in the cytosol. Alcohol dehydrogenase (ethanol) (EC 1.1.1.71), encoded by WP_090139451.1.
- Acetate + Succinyl-CoA <=> Acetyl-CoA + Succinate in the cytosol. Succinyl-CoA:acetate CoA transferase (EC 2.8.3.18), no gene assigned.
- H+ + Oxaloacetate => CO2 + Pyruvate in the cytosol. Oxaloacetate decarboxylase (EC 4.1.1.3), encoded by WP_022502010.1 or WP_022503200.1.